Organism: Bos taurus
Category: Metabolite Pathway / Metabolic
Propagated by homology from SMP0039188

## Description
A triglyceride (TG, triacylglycerol, TAG, or triacylglyceride) is an ester derived from glycerol and three fatty acids. Triglycerides are the main constituents of body fat in humans and other animals, as well as vegetable fat. They are also present in the blood to enable the bidirectional transference of adipose fat and blood glucose from the liver, and are a major component of human skin oils (Wikipedia). De novo biosynthesis of triglycerides is also known as the phosphatidic acid pathway, and it is mainly associated with the liver and adipose tissue. All membrane-localized enzymes are coloured dark green in the image. First, dihydroxyacetone phosphate (or glycerone phosphate) from glycolysis is used by the cytosolic enzyme glycerol-3-phosphate dehydrogenase [NAD(+)] to synthesize sn-glycerol 3-phosphate. Second, the mitochondrial outer membrane enzyme glycerol-3-phosphate acyltransferase esterifies an acyl-group to the sn-1 position of sn-glycerol 3-phosphate to form 1-acyl-sn-glycerol 3-phosphate (lysophosphatidic acid or LPA). The next three steps are localized to the endoplasmic reticulum membrane. The enzyme 1-acyl-sn-glycerol-3-phosphate acyltransferase converts LPA into phosphatidic acid (1,2-diacyl-sn-glycerol 3-phosphate) by esterifying an acyl-group to the sn-2 position of the glycerol backbone. Next, magnesium-dependent phosphatidate phosphatase catalyzes the conversion of phosphatidic acid into diacylglycerol. Last, the enzyme diacylglycerol O-acyltransferase synthesizes triacylglycerol from diacylglycerol and a fatty acyl-CoA.

## Proteins
Glycerol-3-phosphate dehydrogenase [NAD(+)], cytoplasmic (GPD1, Q5EA88); Dihydroxyacetone phosphate acyltransferase (GNPAT, A4IF87); Lipin 1 (LPIN1, E1BPE8); Diacylglycerol O-acyltransferase 1 (DGAT1, Q8MK44); 1-acyl-sn-glycerol-3-phosphate acyltransferase alpha (AGPAT1, Q95JH2)

## Metabolites
Anteisoheptadecanoyl-CoA; Anteisopentacosanoyl-CoA; Coenzyme A; DG(a-25:0/a-17:0/0:0); Dihydroxyacetone phosphate; Glycerol 3-phosphate; Hydrogen Ion; Isotridecanoyl-CoA; LPA(a-25:0/0:0); NAD; NADH; PA(a-25:0/a-17:0); Phosphate; TG(a-25:0/a-17:0/i-13:0); Water

## Steps
1. NADH + Dihydroxyacetone phosphate + Hydrogen Ion => NAD + Glycerol 3-phosphate; catalyst: Glycerol-3-phosphate dehydrogenase [NAD(+)], cytoplasmic (GPD1)
2. Anteisopentacosanoyl-CoA + Glycerol 3-phosphate => Coenzyme A + LPA(a-25:0/0:0); catalyst: Dihydroxyacetone phosphate acyltransferase (GNPAT)
3. Transport: LPA(a-25:0/0:0) [Mitochondrial Outer Membrane] => LPA(a-25:0/0:0) [Endoplasmic Reticulum Membrane]
4. LPA(a-25:0/0:0) + Anteisoheptadecanoyl-CoA => Coenzyme A + PA(a-25:0/a-17:0); catalyst: 1-acyl-sn-glycerol-3-phosphate acyltransferase alpha (AGPAT1)
5. PA(a-25:0/a-17:0) + Water => DG(a-25:0/a-17:0/0:0) + Phosphate; catalyst: Lipin 1 (LPIN1)
6. DG(a-25:0/a-17:0/0:0) + Isotridecanoyl-CoA => Coenzyme A + TG(a-25:0/a-17:0/i-13:0); catalyst: Diacylglycerol O-acyltransferase 1 (DGAT1)

## Linked pathways
Glycolysis via Dihydroxyacetone phosphate

## References
PMID 8944226, PMID 16305752, PMID 11860120, PMID 19393038, PMID 11827942, PMID 12077321

Pathway: De Novo Triacylglycerol Biosynthesis TG(a-25:0/a-17:0/i-13:0) (SMP0110831, PW111874)